Cardiolipin Biosynthesis CL(20:5(5Z,8Z,11Z,14Z,17Z)/16:1(9Z)/22:5(4Z,7Z,10Z,13Z,16Z)/22:5(7Z,10Z,13Z,16Z,19Z)) (SMP0316756)

Organism: Mus musculus
Category: Metabolite Pathway / Metabolic

Summary:
Cardiolipin (CL) is an important component of the inner mitochondrial membrane where it constitutes about 20% of the total lipid composition. It is essential for the optimal function of numerous enzymes that are involved in mitochondrial energy metabolism (Wikipedia). Cardiolipin biosynthesis occurs mainly in the mitochondria, but there also exists an alternative synthesis route for CDP-diacylglycerol that takes place in the endoplasmic reticulum. This second route may supplement this pathway. All membrane-localized enzymes are coloured dark green in the image. First, dihydroxyacetone phosphate (or glycerone phosphate) from glycolysis is used by the cytosolic enzyme glycerol-3-phosphate dehydrogenase [NAD(+)] to synthesize sn-glycerol 3-phosphate. Second, the mitochondrial outer membrane enzyme glycerol-3-phosphate acyltransferase esterifies an acyl-group to the sn-1 position of sn-glycerol 3-phosphate to form 1-acyl-sn-glycerol 3-phosphate (lysophosphatidic acid or LPA). Third, the enzyme 1-acyl-sn-glycerol-3-phosphate acyltransferase converts LPA into phosphatidic acid (PA or 1,2-diacyl-sn-glycerol 3-phosphate) by esterifying an acyl-group to the sn-2 position of the glycerol backbone. PA is then transferred to the inner mitochondrial membrane to continue cardiolipin synthesis. Fourth, magnesium-dependent phosphatidate cytidylyltransferase catalyzes the conversion of PA into CDP-diacylglycerol. Fifth, CDP-diacylglycerol--glycerol-3-phosphate 3-phosphatidyltransferase synthesizes phosphatidylglycerophosphate (PGP). Sixth, phosphatidylglycerophosphatase and protein-tyrosine phosphatase dephosphorylates PGP to form phosphatidylglycerol (PG). Last, cardiolipin synthase catalyzes the synthesis of cardiolipin by transferring a phosphatidyl group from a second CDP-diacylglycerol to PG. It requires a divalent metal cation cofactor.

Reactions among these elements:
1. Dihydroxyacetone phosphate + NADH => Glycerol 3-phosphate + NAD; enzyme: Glycerol-3-phosphate dehydrogenase [NAD(+)], cytoplasmic (Gpd1)
2. Eicosapentaenoyl-CoA + Glycerol 3-phosphate => Coenzyme A + LysoPA(20:5(5Z,8Z,11Z,14Z,17Z)/0:0); enzyme: Glycerol-3-phosphate acyltransferase (Gpam)

Proteins:
Glycerol-3-phosphate dehydrogenase [NAD(+)], cytoplasmic (Gpd1, P13707); Glycerol-3-phosphate dehydrogenase [NAD(+)], cytoplasmic (Gpd1, Q5DTS5); 1-Acyl-sn-glycerol-3-phosphate acyltransferase epsilon (Agpat5, Q9D1E8); 1-acyl-sn-glycerol-3-phosphate acyltransferase epsilon (Agpat5, Q8CGN6); Phosphatidate cytidylyltransferase 2 (Cds2, Q99L43); Phosphatidate cytidylyltransferase 2 (Cds2, Q6NSU1); CDP-diacylglycerol--glycerol-3-phosphate 3-phosphatidyltransferase, mitochondrial (Pgs1, Q8BHF7); CDP-diacylglycerol--glycerol-3-phosphate 3-phosphatidyltransferase, mitochondrial (Pgs1, Q8R4R7); Phosphatidylglycerophosphatase and protein-tyrosine phosphatase 1 (Ptpmt1, Q66GT5); Phosphatidylglycerophosphatase and protein-tyrosine phosphatase 1 (Ptpmt1, Q9D622); Glycerol-3-phosphate acyltransferase; Cardiolipin synthase

Genes in the diagram:
Gpam, Crls1

Metabolites:
CDP-DG(22:5(4Z,7Z,10Z,13Z,16Z)/22:5(7Z,10Z,13Z,16Z,19Z)); Coenzyme A; Cytidine monophosphate; Cytidine triphosphate; Dihydroxyacetone phosphate; Eicosapentaenoyl-CoA; Glycerol 3-phosphate; Hydrogen Ion; LysoPA(20:5(5Z,8Z,11Z,14Z,17Z)/0:0); NAD; NADH; PA(20:5(5Z,8Z,11Z,14Z,17Z)/16:1(9Z)); Palmitoleyl-CoA; PG(16:0/16:0); Phosphate; Pyrophosphate; Water

References:
PMID 3027100, PMID 3755721, PMID 3015943, PMID 1721057, PMID 16682971, PMID 16141072